Histidine metabolism in an organism or community that the file does not name
Subsystem of Psychrobacter_sp_A1_bc48_testmultiplegenomes (TheMEMOLab/SalmonMicrobialGenomeAtlas_SMGA), a genome-scale metabolic model of an organism or community that the file does not name. It holds 14 reactions and 17 genes.
The model file names no subsystems; reactions are grouped by the subsystem or pathway that their identifiers have in BiGG, VMH, KEGG or MetaCyc, so a group may be only a fragment of its pathway.

1. 1 5 phospho D ribosyl ATP diphosphate phospho alpha D ribosyl transferase, EC 2.4.2.17
   ATP + 5-Phospho-alpha-D-ribose 1-diphosphate => H+ + Diphosphate + 1-(5-Phosphoribosyl)-ATP  (cytosol)
   Genes: Psychrobacter_sp._A1_bc48__testmultiplegenomes.RAST.CDS.2528 or Psychrobacter_sp._A1_bc48__testmultiplegenomes.RAST.CDS.2975

2. Phosphoribosyl ATP pyrophosphohydrolase, EC 3.6.1.31
   H2O + 1-(5-Phosphoribosyl)-ATP => 2 H+ + Diphosphate + 1-(5-Phosphoribosyl)-AMP  (cytosol)
   Genes: Psychrobacter_sp._A1_bc48__testmultiplegenomes.RAST.CDS.3101

3. 1 5 phospho D ribosyl AMP 1 6 hydrolase, EC 3.5.4.19
   H2O + 1-(5-Phosphoribosyl)-AMP <=> 1-(5-Phosphoribosyl)-5-[(5-phosphoribosylamino)methylideneamino]imidazole-4-carboxamide  (cytosol)
   Genes: Psychrobacter_sp._A1_bc48__testmultiplegenomes.RAST.CDS.3101

4. N 5 Phospho D ribosylformimino 5 amino 1 5 phospho D ribosyl 4 imidazolecarboxamide ketol isomerase, EC 5.3.1.16
   H+ + 1-(5-Phosphoribosyl)-5-[(5-phosphoribosylamino)methylideneamino]imidazole-4-carboxamide <=> 5-[(5-phospho-1-deoxyribulos-1-ylamino)methylideneamino]-1-(5-phosphoribosyl)imidazole-4-carboxamide  (cytosol)
   Genes: Psychrobacter_sp._A1_bc48__testmultiplegenomes.RAST.CDS.129

5. R04558, EC 2.4.2.-, 4.1.3.-, 4.3.2.10
   L-Glutamine + 5-[(5-phospho-1-deoxyribulos-1-ylamino)methylideneamino]-1-(5-phosphoribosyl)imidazole-4-carboxamide => 2 H+ + L-Glutamate + D-erythro-1-(Imidazol-4-yl)glycerol 3-phosphate + 5-Amino-1-(5-Phospho-D-ribosyl)imidazole-4-carboxamide  (cytosol)
   Genes: Psychrobacter_sp._A1_bc48__testmultiplegenomes.RAST.CDS.152 or Psychrobacter_sp._A1_bc48__testmultiplegenomes.RAST.CDS.85

6. D erythro 1 Imidazol 4 ylglycerol 3 phosphate hydro lyase, EC 4.2.1.19
   D-erythro-1-(Imidazol-4-yl)glycerol 3-phosphate => H2O + 3-(Imidazol-4-yl)-2-oxopropyl phosphate  (cytosol)
   Genes: Psychrobacter_sp._A1_bc48__testmultiplegenomes.RAST.CDS.153

7. 5 Amino 2 oxopentanoate 2 oxoglutarate aminotransferase, EC 2.6.1.9
   2-Oxoglutarate + L-Histidinol phosphate <=> L-Glutamate + 3-(Imidazol-4-yl)-2-oxopropyl phosphate  (cytosol)
   Genes: Psychrobacter_sp._A1_bc48__testmultiplegenomes.RAST.CDS.2972 and Psychrobacter_sp._A1_bc48__testmultiplegenomes.RAST.CDS.1963

8. N Formimino L glutamate formiminohydrolase, EC 3.5.3.8
   L-Glutamate + Formamide => H2O + N-Formimidoyl-L-glutamate  (cytosol)
   Genes: Psychrobacter_sp._A1_bc48__testmultiplegenomes.RAST.CDS.2651

9. 4 imidazolone 5 propanoate amidohydrolase, EC 3.5.2.7
   H2O + H+ + 4-Imidazolone-5-propanoate => N-Formimidoyl-L-glutamate  (cytosol)
   Genes: Psychrobacter_sp._A1_bc48__testmultiplegenomes.RAST.CDS.2652

10. 4 5 Dihydro 4 oxo 5 imidazolepropanoate hydro lyase, EC 4.2.1.49
   H+ + 4-Imidazolone-5-propanoate <=> H2O + Urocanate  (cytosol)
   Genes: Psychrobacter_sp._A1_bc48__testmultiplegenomes.RAST.CDS.2648

11. L Histidinol NAD plus oxidoreductase, EC 1.1.1.23
   NAD+ + L-Histidinol <=> H+ + NADH + histl_L  (cytosol)
   Genes: Psychrobacter_sp._A1_bc48__testmultiplegenomes.RAST.CDS.2973

12. L histidinal NAD plus oxidoreductase, EC 1.1.1.23
   H2O + NAD+ + histl_L => 2 H+ + NADH + L-Histidine  (cytosol)
   Genes: Psychrobacter_sp._A1_bc48__testmultiplegenomes.RAST.CDS.2973

13. L histidine ammonia lyase urocanate forming, EC 4.3.1.3
   L-Histidine => Ammonium + Urocanate  (cytosol)
   Genes: Psychrobacter_sp._A1_bc48__testmultiplegenomes.RAST.CDS.2650

14. Imidazole acetaldehyde NAD plus oxidoreductase, EC 1.2.1.3
   H2O + NAD+ + Imidazole-4-acetaldehyde => 2 H+ + NADH + Imidazole-4-acetate  (cytosol)
   Genes: Psychrobacter_sp._A1_bc48__testmultiplegenomes.RAST.CDS.1522 or Psychrobacter_sp._A1_bc48__testmultiplegenomes.RAST.CDS.2547 or Psychrobacter_sp._A1_bc48__testmultiplegenomes.RAST.CDS.2112

Genes: Psychrobacter_sp._A1_bc48__testmultiplegenomes.RAST.CDS.2528, Psychrobacter_sp._A1_bc48__testmultiplegenomes.RAST.CDS.2975, Psychrobacter_sp._A1_bc48__testmultiplegenomes.RAST.CDS.2973, Psychrobacter_sp._A1_bc48__testmultiplegenomes.RAST.CDS.2650, Psychrobacter_sp._A1_bc48__testmultiplegenomes.RAST.CDS.2651, Psychrobacter_sp._A1_bc48__testmultiplegenomes.RAST.CDS.2652, Psychrobacter_sp._A1_bc48__testmultiplegenomes.RAST.CDS.2648, Psychrobacter_sp._A1_bc48__testmultiplegenomes.RAST.CDS.2972, Psychrobacter_sp._A1_bc48__testmultiplegenomes.RAST.CDS.1963, Psychrobacter_sp._A1_bc48__testmultiplegenomes.RAST.CDS.153, Psychrobacter_sp._A1_bc48__testmultiplegenomes.RAST.CDS.3101, Psychrobacter_sp._A1_bc48__testmultiplegenomes.RAST.CDS.1522, Psychrobacter_sp._A1_bc48__testmultiplegenomes.RAST.CDS.2547, Psychrobacter_sp._A1_bc48__testmultiplegenomes.RAST.CDS.2112, Psychrobacter_sp._A1_bc48__testmultiplegenomes.RAST.CDS.152, Psychrobacter_sp._A1_bc48__testmultiplegenomes.RAST.CDS.85, Psychrobacter_sp._A1_bc48__testmultiplegenomes.RAST.CDS.129